bin17_IDBA_re-assembly_contigs.fa_assembly.RAST.mdl (vicru93/Community-scale-metabolic-modelling-in-AD): Transport, Inner Membrane
Organism: an organism or community that the file does not name
18 reactions and 136 genes.
The model file names no subsystems; reactions are grouped by the subsystem or pathway that their identifiers have in BiGG, VMH, KEGG or MetaCyc, so a group may be only a fragment of its pathway.

1. nonpolar-amino-acid-transporting ATPase (rxn05161_c0), EC 3.6.3.22
   H2O [cytosol] + ATP [cytosol] + L-Leucine [extracellular space] -> ADP [cytosol] + Phosphate [cytosol] + H+ [cytosol] + L-Leucine [cytosol]
   Genes: bin17_IDBA_re-assembly_contigs.fa_assembly.RAST.CDS.835 and bin17_IDBA_re-assembly_contigs.fa_assembly.RAST.CDS.175 and bin17_IDBA_re-assembly_contigs.fa_assembly.RAST.CDS.1906 and bin17_IDBA_re-assembly_contigs.fa_assembly.RAST.CDS.1102 and bin17_IDBA_re-assembly_contigs.fa_assembly.RAST.CDS.1909 and bin17_IDBA_re-assembly_contigs.fa_assembly.RAST.CDS.2472 and bin17_IDBA_re-assembly_contigs.fa_assembly.RAST.CDS.176_mRNA and bin17_IDBA_re-assembly_contigs.fa_assembly.RAST.CDS.1100_mRNA and bin17_IDBA_re-assembly_contigs.fa_assembly.RAST.CDS.1102_mRNA and bin17_IDBA_re-assembly_contigs.fa_assembly.RAST.CDS.1104_mRNA and bin17_IDBA_re-assembly_contigs.fa_assembly.RAST.CDS.1909_mRNA and bin17_IDBA_re-assembly_contigs.fa_assembly.RAST.CDS.835_mRNA and bin17_IDBA_re-assembly_contigs.fa_assembly.RAST.CDS.1586 and bin17_IDBA_re-assembly_contigs.fa_assembly.RAST.CDS.923_mRNA and bin17_IDBA_re-assembly_contigs.fa_assembly.RAST.CDS.1907 and bin17_IDBA_re-assembly_contigs.fa_assembly.RAST.CDS.1105_mRNA and bin17_IDBA_re-assembly_contigs.fa_assembly.RAST.CDS.173_mRNA and bin17_IDBA_re-assembly_contigs.fa_assembly.RAST.CDS.2474 and bin17_IDBA_re-assembly_contigs.fa_assembly.RAST.CDS.924_mRNA and bin17_IDBA_re-assembly_contigs.fa_assembly.RAST.CDS.1905_mRNA and bin17_IDBA_re-assembly_contigs.fa_assembly.RAST.CDS.1100 and bin17_IDBA_re-assembly_contigs.fa_assembly.RAST.CDS.837_mRNA and bin17_IDBA_re-assembly_contigs.fa_assembly.RAST.CDS.2476 and bin17_IDBA_re-assembly_contigs.fa_assembly.RAST.CDS.836 and bin17_IDBA_re-assembly_contigs.fa_assembly.RAST.CDS.2475 and bin17_IDBA_re-assembly_contigs.fa_assembly.RAST.CDS.1585 and bin17_IDBA_re-assembly_contigs.fa_assembly.RAST.CDS.922_mRNA and bin17_IDBA_re-assembly_contigs.fa_assembly.RAST.CDS.1584_mRNA and bin17_IDBA_re-assembly_contigs.fa_assembly.RAST.CDS.173 and bin17_IDBA_re-assembly_contigs.fa_assembly.RAST.CDS.926_mRNA and bin17_IDBA_re-assembly_contigs.fa_assembly.RAST.CDS.2473 and bin17_IDBA_re-assembly_contigs.fa_assembly.RAST.CDS.1582 and bin17_IDBA_re-assembly_contigs.fa_assembly.RAST.CDS.1585_mRNA and bin17_IDBA_re-assembly_contigs.fa_assembly.RAST.CDS.1583_mRNA and bin17_IDBA_re-assembly_contigs.fa_assembly.RAST.CDS.2476_mRNA and bin17_IDBA_re-assembly_contigs.fa_assembly.RAST.CDS.839 and bin17_IDBA_re-assembly_contigs.fa_assembly.RAST.CDS.1105 and bin17_IDBA_re-assembly_contigs.fa_assembly.RAST.CDS.1101_mRNA and bin17_IDBA_re-assembly_contigs.fa_assembly.RAST.CDS.1906_mRNA and bin17_IDBA_re-assembly_contigs.fa_assembly.RAST.CDS.1907_mRNA and bin17_IDBA_re-assembly_contigs.fa_assembly.RAST.CDS.174_mRNA and bin17_IDBA_re-assembly_contigs.fa_assembly.RAST.CDS.1103_mRNA and bin17_IDBA_re-assembly_contigs.fa_assembly.RAST.CDS.174 and bin17_IDBA_re-assembly_contigs.fa_assembly.RAST.CDS.1103 and bin17_IDBA_re-assembly_contigs.fa_assembly.RAST.CDS.839_mRNA and bin17_IDBA_re-assembly_contigs.fa_assembly.RAST.CDS.1104 and bin17_IDBA_re-assembly_contigs.fa_assembly.RAST.CDS.925_mRNA and bin17_IDBA_re-assembly_contigs.fa_assembly.RAST.CDS.2475_mRNA and bin17_IDBA_re-assembly_contigs.fa_assembly.RAST.CDS.1586_mRNA and bin17_IDBA_re-assembly_contigs.fa_assembly.RAST.CDS.834_mRNA and bin17_IDBA_re-assembly_contigs.fa_assembly.RAST.CDS.1905 and bin17_IDBA_re-assembly_contigs.fa_assembly.RAST.CDS.2472_mRNA and bin17_IDBA_re-assembly_contigs.fa_assembly.RAST.CDS.2474_mRNA and bin17_IDBA_re-assembly_contigs.fa_assembly.RAST.CDS.1582_mRNA and bin17_IDBA_re-assembly_contigs.fa_assembly.RAST.CDS.1908_mRNA and bin17_IDBA_re-assembly_contigs.fa_assembly.RAST.CDS.922 and bin17_IDBA_re-assembly_contigs.fa_assembly.RAST.CDS.172 and bin17_IDBA_re-assembly_contigs.fa_assembly.RAST.CDS.2473_mRNA and bin17_IDBA_re-assembly_contigs.fa_assembly.RAST.CDS.176 and bin17_IDBA_re-assembly_contigs.fa_assembly.RAST.CDS.1908 and bin17_IDBA_re-assembly_contigs.fa_assembly.RAST.CDS.1584 and bin17_IDBA_re-assembly_contigs.fa_assembly.RAST.CDS.924 and bin17_IDBA_re-assembly_contigs.fa_assembly.RAST.CDS.1101 and bin17_IDBA_re-assembly_contigs.fa_assembly.RAST.CDS.172_mRNA and bin17_IDBA_re-assembly_contigs.fa_assembly.RAST.CDS.925 and bin17_IDBA_re-assembly_contigs.fa_assembly.RAST.CDS.837 and bin17_IDBA_re-assembly_contigs.fa_assembly.RAST.CDS.1583 and bin17_IDBA_re-assembly_contigs.fa_assembly.RAST.CDS.175_mRNA and bin17_IDBA_re-assembly_contigs.fa_assembly.RAST.CDS.923 and bin17_IDBA_re-assembly_contigs.fa_assembly.RAST.CDS.926 and bin17_IDBA_re-assembly_contigs.fa_assembly.RAST.CDS.836_mRNA and bin17_IDBA_re-assembly_contigs.fa_assembly.RAST.CDS.834

2. ethanesulfonate transport via ABC system (rxn05552_c0)
   H2O [cytosol] + ATP [cytosol] + ethanesulfonate [extracellular space] -> ADP [cytosol] + Phosphate [cytosol] + H+ [cytosol] + ethanesulfonate [cytosol]
   Genes: bin17_IDBA_re-assembly_contigs.fa_assembly.RAST.CDS.1739

3. ATP phosphohydrolase (taurine-importing) (rxn05172_c0), EC 3.6.3.36
   H2O [cytosol] + ATP [cytosol] + Taurine [extracellular space] -> ADP [cytosol] + Phosphate [cytosol] + H+ [cytosol] + Taurine [cytosol]
   Genes: bin17_IDBA_re-assembly_contigs.fa_assembly.RAST.CDS.1739

4. D-methionine transport via ABC system (rxn05183_c0), EC 7.4.2.j
   H2O [cytosol] + ATP [cytosol] + D-Methionine [extracellular space] -> ADP [cytosol] + Phosphate [cytosol] + H+ [cytosol] + D-Methionine [cytosol]
   Genes: bin17_IDBA_re-assembly_contigs.fa_assembly.RAST.CDS.77 and bin17_IDBA_re-assembly_contigs.fa_assembly.RAST.CDS.76 and bin17_IDBA_re-assembly_contigs.fa_assembly.RAST.CDS.76_mRNA and bin17_IDBA_re-assembly_contigs.fa_assembly.RAST.CDS.77_mRNA

5. L-arabinose transport via ABC system (rxn05173_c0)
   H2O [cytosol] + ATP [cytosol] + L-Arabinose [extracellular space] -> ADP [cytosol] + Phosphate [cytosol] + H+ [cytosol] + L-Arabinose [cytosol]
   Genes: bin17_IDBA_re-assembly_contigs.fa_assembly.RAST.CDS.1036 and bin17_IDBA_re-assembly_contigs.fa_assembly.RAST.CDS.404 and bin17_IDBA_re-assembly_contigs.fa_assembly.RAST.CDS.1037 and bin17_IDBA_re-assembly_contigs.fa_assembly.RAST.CDS.406 and bin17_IDBA_re-assembly_contigs.fa_assembly.RAST.CDS.404_mRNA and bin17_IDBA_re-assembly_contigs.fa_assembly.RAST.CDS.1036_mRNA and bin17_IDBA_re-assembly_contigs.fa_assembly.RAST.CDS.403_mRNA and bin17_IDBA_re-assembly_contigs.fa_assembly.RAST.CDS.1037_mRNA and bin17_IDBA_re-assembly_contigs.fa_assembly.RAST.CDS.403 and bin17_IDBA_re-assembly_contigs.fa_assembly.RAST.CDS.1034 and bin17_IDBA_re-assembly_contigs.fa_assembly.RAST.CDS.406_mRNA and bin17_IDBA_re-assembly_contigs.fa_assembly.RAST.CDS.1034_mRNA

6. Maltose-ABC transport (rxn05170_c0), EC 3.6.3.19, 3.6.3.18
   H2O [cytosol] + ATP [cytosol] + Maltose [extracellular space] -> ADP [cytosol] + Phosphate [cytosol] + H+ [cytosol] + Maltose [cytosol]
   Genes: (bin17_IDBA_re-assembly_contigs.fa_assembly.RAST.CDS.1418 and bin17_IDBA_re-assembly_contigs.fa_assembly.RAST.CDS.1418_mRNA and bin17_IDBA_re-assembly_contigs.fa_assembly.RAST.CDS.1211 and bin17_IDBA_re-assembly_contigs.fa_assembly.RAST.CDS.1211_mRNA) or (bin17_IDBA_re-assembly_contigs.fa_assembly.RAST.CDS.851 and bin17_IDBA_re-assembly_contigs.fa_assembly.RAST.CDS.851_mRNA and bin17_IDBA_re-assembly_contigs.fa_assembly.RAST.CDS.852 and bin17_IDBA_re-assembly_contigs.fa_assembly.RAST.CDS.852_mRNA) or (bin17_IDBA_re-assembly_contigs.fa_assembly.RAST.CDS.34 and bin17_IDBA_re-assembly_contigs.fa_assembly.RAST.CDS.2165_mRNA and bin17_IDBA_re-assembly_contigs.fa_assembly.RAST.CDS.1687 and bin17_IDBA_re-assembly_contigs.fa_assembly.RAST.CDS.2165 and bin17_IDBA_re-assembly_contigs.fa_assembly.RAST.CDS.2166_mRNA and bin17_IDBA_re-assembly_contigs.fa_assembly.RAST.CDS.34_mRNA and bin17_IDBA_re-assembly_contigs.fa_assembly.RAST.CDS.853 and bin17_IDBA_re-assembly_contigs.fa_assembly.RAST.CDS.2166 and bin17_IDBA_re-assembly_contigs.fa_assembly.RAST.CDS.777_mRNA and bin17_IDBA_re-assembly_contigs.fa_assembly.RAST.CDS.1686 and bin17_IDBA_re-assembly_contigs.fa_assembly.RAST.CDS.853_mRNA and bin17_IDBA_re-assembly_contigs.fa_assembly.RAST.CDS.1687_mRNA and bin17_IDBA_re-assembly_contigs.fa_assembly.RAST.CDS.1686_mRNA and bin17_IDBA_re-assembly_contigs.fa_assembly.RAST.CDS.777)

7. Isethionate transport via ABC system (rxn05594_c0)
   H2O [cytosol] + ATP [cytosol] + Isethionate [extracellular space] -> ADP [cytosol] + Phosphate [cytosol] + H+ [cytosol] + Isethionate [cytosol]
   Genes: bin17_IDBA_re-assembly_contigs.fa_assembly.RAST.CDS.1739

8. butanesulfonate transport via ABC system (rxn05512_c0)
   H2O [cytosol] + ATP [cytosol] + butanesulfonate [extracellular space] -> ADP [cytosol] + Phosphate [cytosol] + H+ [cytosol] + butanesulfonate [cytosol]
   Genes: bin17_IDBA_re-assembly_contigs.fa_assembly.RAST.CDS.1739

9. monosaccharide-transporting ATPase (rxn05160_c0), EC 3.6.3.17
   H2O [cytosol] + ATP [cytosol] + D-Ribose [extracellular space] -> ADP [cytosol] + Phosphate [cytosol] + H+ [cytosol] + D-Ribose [cytosol]
   Genes: bin17_IDBA_re-assembly_contigs.fa_assembly.RAST.CDS.2086_mRNA and bin17_IDBA_re-assembly_contigs.fa_assembly.RAST.CDS.2317_mRNA and bin17_IDBA_re-assembly_contigs.fa_assembly.RAST.CDS.2660 and bin17_IDBA_re-assembly_contigs.fa_assembly.RAST.CDS.2317 and bin17_IDBA_re-assembly_contigs.fa_assembly.RAST.CDS.2374_mRNA and bin17_IDBA_re-assembly_contigs.fa_assembly.RAST.CDS.2661_mRNA and bin17_IDBA_re-assembly_contigs.fa_assembly.RAST.CDS.2374 and bin17_IDBA_re-assembly_contigs.fa_assembly.RAST.CDS.2086 and bin17_IDBA_re-assembly_contigs.fa_assembly.RAST.CDS.2662 and bin17_IDBA_re-assembly_contigs.fa_assembly.RAST.CDS.2662_mRNA and bin17_IDBA_re-assembly_contigs.fa_assembly.RAST.CDS.2660_mRNA and bin17_IDBA_re-assembly_contigs.fa_assembly.RAST.CDS.2661

10. sulfoacetate transport via ABC system (rxn05656_c0)
   H2O [cytosol] + ATP [cytosol] + Sulfoacetate [extracellular space] -> ADP [cytosol] + Phosphate [cytosol] + H+ [cytosol] + Sulfoacetate [cytosol]
   Genes: bin17_IDBA_re-assembly_contigs.fa_assembly.RAST.CDS.1739

11. nonpolar-amino-acid-transporting ATPase (rxn05179_c0), EC 3.6.3.22
   H2O [cytosol] + ATP [cytosol] + L-Isoleucine [extracellular space] -> ADP [cytosol] + Phosphate [cytosol] + H+ [cytosol] + L-Isoleucine [cytosol]
   Genes: bin17_IDBA_re-assembly_contigs.fa_assembly.RAST.CDS.835 and bin17_IDBA_re-assembly_contigs.fa_assembly.RAST.CDS.175 and bin17_IDBA_re-assembly_contigs.fa_assembly.RAST.CDS.1906 and bin17_IDBA_re-assembly_contigs.fa_assembly.RAST.CDS.1102 and bin17_IDBA_re-assembly_contigs.fa_assembly.RAST.CDS.1909 and bin17_IDBA_re-assembly_contigs.fa_assembly.RAST.CDS.2472 and bin17_IDBA_re-assembly_contigs.fa_assembly.RAST.CDS.176_mRNA and bin17_IDBA_re-assembly_contigs.fa_assembly.RAST.CDS.1100_mRNA and bin17_IDBA_re-assembly_contigs.fa_assembly.RAST.CDS.1102_mRNA and bin17_IDBA_re-assembly_contigs.fa_assembly.RAST.CDS.1104_mRNA and bin17_IDBA_re-assembly_contigs.fa_assembly.RAST.CDS.1909_mRNA and bin17_IDBA_re-assembly_contigs.fa_assembly.RAST.CDS.835_mRNA and bin17_IDBA_re-assembly_contigs.fa_assembly.RAST.CDS.1586 and bin17_IDBA_re-assembly_contigs.fa_assembly.RAST.CDS.923_mRNA and bin17_IDBA_re-assembly_contigs.fa_assembly.RAST.CDS.1907 and bin17_IDBA_re-assembly_contigs.fa_assembly.RAST.CDS.1105_mRNA and bin17_IDBA_re-assembly_contigs.fa_assembly.RAST.CDS.173_mRNA and bin17_IDBA_re-assembly_contigs.fa_assembly.RAST.CDS.2474 and bin17_IDBA_re-assembly_contigs.fa_assembly.RAST.CDS.924_mRNA and bin17_IDBA_re-assembly_contigs.fa_assembly.RAST.CDS.1905_mRNA and bin17_IDBA_re-assembly_contigs.fa_assembly.RAST.CDS.1100 and bin17_IDBA_re-assembly_contigs.fa_assembly.RAST.CDS.837_mRNA and bin17_IDBA_re-assembly_contigs.fa_assembly.RAST.CDS.2476 and bin17_IDBA_re-assembly_contigs.fa_assembly.RAST.CDS.836 and bin17_IDBA_re-assembly_contigs.fa_assembly.RAST.CDS.2475 and bin17_IDBA_re-assembly_contigs.fa_assembly.RAST.CDS.1585 and bin17_IDBA_re-assembly_contigs.fa_assembly.RAST.CDS.922_mRNA and bin17_IDBA_re-assembly_contigs.fa_assembly.RAST.CDS.1584_mRNA and bin17_IDBA_re-assembly_contigs.fa_assembly.RAST.CDS.173 and bin17_IDBA_re-assembly_contigs.fa_assembly.RAST.CDS.926_mRNA and bin17_IDBA_re-assembly_contigs.fa_assembly.RAST.CDS.2473 and bin17_IDBA_re-assembly_contigs.fa_assembly.RAST.CDS.1582 and bin17_IDBA_re-assembly_contigs.fa_assembly.RAST.CDS.1585_mRNA and bin17_IDBA_re-assembly_contigs.fa_assembly.RAST.CDS.1583_mRNA and bin17_IDBA_re-assembly_contigs.fa_assembly.RAST.CDS.2476_mRNA and bin17_IDBA_re-assembly_contigs.fa_assembly.RAST.CDS.839 and bin17_IDBA_re-assembly_contigs.fa_assembly.RAST.CDS.1105 and bin17_IDBA_re-assembly_contigs.fa_assembly.RAST.CDS.1101_mRNA and bin17_IDBA_re-assembly_contigs.fa_assembly.RAST.CDS.1906_mRNA and bin17_IDBA_re-assembly_contigs.fa_assembly.RAST.CDS.1907_mRNA and bin17_IDBA_re-assembly_contigs.fa_assembly.RAST.CDS.174_mRNA and bin17_IDBA_re-assembly_contigs.fa_assembly.RAST.CDS.1103_mRNA and bin17_IDBA_re-assembly_contigs.fa_assembly.RAST.CDS.174 and bin17_IDBA_re-assembly_contigs.fa_assembly.RAST.CDS.1103 and bin17_IDBA_re-assembly_contigs.fa_assembly.RAST.CDS.839_mRNA and bin17_IDBA_re-assembly_contigs.fa_assembly.RAST.CDS.1104 and bin17_IDBA_re-assembly_contigs.fa_assembly.RAST.CDS.925_mRNA and bin17_IDBA_re-assembly_contigs.fa_assembly.RAST.CDS.2475_mRNA and bin17_IDBA_re-assembly_contigs.fa_assembly.RAST.CDS.1586_mRNA and bin17_IDBA_re-assembly_contigs.fa_assembly.RAST.CDS.834_mRNA and bin17_IDBA_re-assembly_contigs.fa_assembly.RAST.CDS.1905 and bin17_IDBA_re-assembly_contigs.fa_assembly.RAST.CDS.2472_mRNA and bin17_IDBA_re-assembly_contigs.fa_assembly.RAST.CDS.2474_mRNA and bin17_IDBA_re-assembly_contigs.fa_assembly.RAST.CDS.1582_mRNA and bin17_IDBA_re-assembly_contigs.fa_assembly.RAST.CDS.1908_mRNA and bin17_IDBA_re-assembly_contigs.fa_assembly.RAST.CDS.922 and bin17_IDBA_re-assembly_contigs.fa_assembly.RAST.CDS.172 and bin17_IDBA_re-assembly_contigs.fa_assembly.RAST.CDS.2473_mRNA and bin17_IDBA_re-assembly_contigs.fa_assembly.RAST.CDS.176 and bin17_IDBA_re-assembly_contigs.fa_assembly.RAST.CDS.1908 and bin17_IDBA_re-assembly_contigs.fa_assembly.RAST.CDS.1584 and bin17_IDBA_re-assembly_contigs.fa_assembly.RAST.CDS.924 and bin17_IDBA_re-assembly_contigs.fa_assembly.RAST.CDS.1101 and bin17_IDBA_re-assembly_contigs.fa_assembly.RAST.CDS.172_mRNA and bin17_IDBA_re-assembly_contigs.fa_assembly.RAST.CDS.925 and bin17_IDBA_re-assembly_contigs.fa_assembly.RAST.CDS.837 and bin17_IDBA_re-assembly_contigs.fa_assembly.RAST.CDS.1583 and bin17_IDBA_re-assembly_contigs.fa_assembly.RAST.CDS.175_mRNA and bin17_IDBA_re-assembly_contigs.fa_assembly.RAST.CDS.923 and bin17_IDBA_re-assembly_contigs.fa_assembly.RAST.CDS.926 and bin17_IDBA_re-assembly_contigs.fa_assembly.RAST.CDS.836_mRNA and bin17_IDBA_re-assembly_contigs.fa_assembly.RAST.CDS.834

12. methanesulfonate transport via ABC system (rxn05621_c0)
   H2O [cytosol] + ATP [cytosol] + methanesulfonate [extracellular space] -> ADP [cytosol] + Phosphate [cytosol] + H+ [cytosol] + methanesulfonate [cytosol]
   Genes: bin17_IDBA_re-assembly_contigs.fa_assembly.RAST.CDS.1739

13. Uracil permease (rxn05197_c0), EC 2.A.40.-.-
   H+ [extracellular space] + Uracil [extracellular space] <-> H+ [cytosol] + Uracil [cytosol]
   Genes: bin17_IDBA_re-assembly_contigs.fa_assembly.RAST.CDS.681 and bin17_IDBA_re-assembly_contigs.fa_assembly.RAST.CDS.681_mRNA

14. Adenosylcobalamin transport via ABC system (periplasm) (rxn08070_c0), EC 3.6.3.33
   H2O [cytosol] + ATP [cytosol] + Calomide [extracellular space] -> ADP [cytosol] + Phosphate [cytosol] + H+ [cytosol] + Calomide [cytosol]
   Genes: bin17_IDBA_re-assembly_contigs.fa_assembly.RAST.CDS.2823 and bin17_IDBA_re-assembly_contigs.fa_assembly.RAST.CDS.2822_mRNA and bin17_IDBA_re-assembly_contigs.fa_assembly.RAST.CDS.2822

15. D-alanyl-D-alanine (DalaDala) transport via ABC system (periplasm) (rxn08098_c0), EC 3.6.3.23
   H2O [cytosol] + ATP [cytosol] + Ala-Ala [extracellular space] -> ADP [cytosol] + Phosphate [cytosol] + H+ [cytosol] + Ala-Ala [cytosol]
   Genes: bin17_IDBA_re-assembly_contigs.fa_assembly.RAST.CDS.1556 and bin17_IDBA_re-assembly_contigs.fa_assembly.RAST.CDS.2551_mRNA and bin17_IDBA_re-assembly_contigs.fa_assembly.RAST.CDS.1350 and bin17_IDBA_re-assembly_contigs.fa_assembly.RAST.CDS.1883 and bin17_IDBA_re-assembly_contigs.fa_assembly.RAST.CDS.2551 and bin17_IDBA_re-assembly_contigs.fa_assembly.RAST.CDS.1557 and bin17_IDBA_re-assembly_contigs.fa_assembly.RAST.CDS.1885 and bin17_IDBA_re-assembly_contigs.fa_assembly.RAST.CDS.2550

16. acetate reversible transport via proton symport (rxn05488_c0), EC 2.A.1.13.-
   Acetate [extracellular space] + H+ [extracellular space] <-> Acetate [cytosol] + H+ [cytosol]

17. acetaldehyde transport via diffusion (extracellular to periplasm) (rxn08032_c0)
   Acetaldehyde [cytosol] <-> Acetaldehyde [extracellular space]

18. L-tryptophan transport in via proton symport (rxn05663_c0), EC 2.A.3.1.-
   L-Tryptophan [extracellular space] + H+ [extracellular space] -> L-Tryptophan [cytosol] + H+ [cytosol]

Genes: bin17_IDBA_re-assembly_contigs.fa_assembly.RAST.CDS.835, bin17_IDBA_re-assembly_contigs.fa_assembly.RAST.CDS.175, bin17_IDBA_re-assembly_contigs.fa_assembly.RAST.CDS.1906, bin17_IDBA_re-assembly_contigs.fa_assembly.RAST.CDS.1102, bin17_IDBA_re-assembly_contigs.fa_assembly.RAST.CDS.1909, bin17_IDBA_re-assembly_contigs.fa_assembly.RAST.CDS.2472, bin17_IDBA_re-assembly_contigs.fa_assembly.RAST.CDS.176_mRNA, bin17_IDBA_re-assembly_contigs.fa_assembly.RAST.CDS.1100_mRNA, bin17_IDBA_re-assembly_contigs.fa_assembly.RAST.CDS.1102_mRNA, bin17_IDBA_re-assembly_contigs.fa_assembly.RAST.CDS.1104_mRNA, bin17_IDBA_re-assembly_contigs.fa_assembly.RAST.CDS.1909_mRNA, bin17_IDBA_re-assembly_contigs.fa_assembly.RAST.CDS.835_mRNA, bin17_IDBA_re-assembly_contigs.fa_assembly.RAST.CDS.1586, bin17_IDBA_re-assembly_contigs.fa_assembly.RAST.CDS.923_mRNA, bin17_IDBA_re-assembly_contigs.fa_assembly.RAST.CDS.1907, bin17_IDBA_re-assembly_contigs.fa_assembly.RAST.CDS.1105_mRNA, bin17_IDBA_re-assembly_contigs.fa_assembly.RAST.CDS.173_mRNA, bin17_IDBA_re-assembly_contigs.fa_assembly.RAST.CDS.2474, bin17_IDBA_re-assembly_contigs.fa_assembly.RAST.CDS.924_mRNA, bin17_IDBA_re-assembly_contigs.fa_assembly.RAST.CDS.1905_mRNA, bin17_IDBA_re-assembly_contigs.fa_assembly.RAST.CDS.1100, bin17_IDBA_re-assembly_contigs.fa_assembly.RAST.CDS.837_mRNA, bin17_IDBA_re-assembly_contigs.fa_assembly.RAST.CDS.2476, bin17_IDBA_re-assembly_contigs.fa_assembly.RAST.CDS.836, bin17_IDBA_re-assembly_contigs.fa_assembly.RAST.CDS.2475, bin17_IDBA_re-assembly_contigs.fa_assembly.RAST.CDS.1585, bin17_IDBA_re-assembly_contigs.fa_assembly.RAST.CDS.922_mRNA, bin17_IDBA_re-assembly_contigs.fa_assembly.RAST.CDS.1584_mRNA, bin17_IDBA_re-assembly_contigs.fa_assembly.RAST.CDS.173, bin17_IDBA_re-assembly_contigs.fa_assembly.RAST.CDS.926_mRNA, bin17_IDBA_re-assembly_contigs.fa_assembly.RAST.CDS.2473, bin17_IDBA_re-assembly_contigs.fa_assembly.RAST.CDS.1582, bin17_IDBA_re-assembly_contigs.fa_assembly.RAST.CDS.1585_mRNA, bin17_IDBA_re-assembly_contigs.fa_assembly.RAST.CDS.1583_mRNA, bin17_IDBA_re-assembly_contigs.fa_assembly.RAST.CDS.2476_mRNA, bin17_IDBA_re-assembly_contigs.fa_assembly.RAST.CDS.839, bin17_IDBA_re-assembly_contigs.fa_assembly.RAST.CDS.1105, bin17_IDBA_re-assembly_contigs.fa_assembly.RAST.CDS.1101_mRNA, bin17_IDBA_re-assembly_contigs.fa_assembly.RAST.CDS.1906_mRNA, bin17_IDBA_re-assembly_contigs.fa_assembly.RAST.CDS.1907_mRNA, bin17_IDBA_re-assembly_contigs.fa_assembly.RAST.CDS.174_mRNA, bin17_IDBA_re-assembly_contigs.fa_assembly.RAST.CDS.1103_mRNA, bin17_IDBA_re-assembly_contigs.fa_assembly.RAST.CDS.174, bin17_IDBA_re-assembly_contigs.fa_assembly.RAST.CDS.1103, bin17_IDBA_re-assembly_contigs.fa_assembly.RAST.CDS.839_mRNA, bin17_IDBA_re-assembly_contigs.fa_assembly.RAST.CDS.1104, bin17_IDBA_re-assembly_contigs.fa_assembly.RAST.CDS.925_mRNA, bin17_IDBA_re-assembly_contigs.fa_assembly.RAST.CDS.2475_mRNA, bin17_IDBA_re-assembly_contigs.fa_assembly.RAST.CDS.1586_mRNA, bin17_IDBA_re-assembly_contigs.fa_assembly.RAST.CDS.834_mRNA, bin17_IDBA_re-assembly_contigs.fa_assembly.RAST.CDS.1905, bin17_IDBA_re-assembly_contigs.fa_assembly.RAST.CDS.2472_mRNA, bin17_IDBA_re-assembly_contigs.fa_assembly.RAST.CDS.2474_mRNA, bin17_IDBA_re-assembly_contigs.fa_assembly.RAST.CDS.1582_mRNA, bin17_IDBA_re-assembly_contigs.fa_assembly.RAST.CDS.1908_mRNA, bin17_IDBA_re-assembly_contigs.fa_assembly.RAST.CDS.922, bin17_IDBA_re-assembly_contigs.fa_assembly.RAST.CDS.172, bin17_IDBA_re-assembly_contigs.fa_assembly.RAST.CDS.2473_mRNA, bin17_IDBA_re-assembly_contigs.fa_assembly.RAST.CDS.176, bin17_IDBA_re-assembly_contigs.fa_assembly.RAST.CDS.1908, bin17_IDBA_re-assembly_contigs.fa_assembly.RAST.CDS.1584, bin17_IDBA_re-assembly_contigs.fa_assembly.RAST.CDS.924, bin17_IDBA_re-assembly_contigs.fa_assembly.RAST.CDS.1101, bin17_IDBA_re-assembly_contigs.fa_assembly.RAST.CDS.172_mRNA, bin17_IDBA_re-assembly_contigs.fa_assembly.RAST.CDS.925, bin17_IDBA_re-assembly_contigs.fa_assembly.RAST.CDS.837, bin17_IDBA_re-assembly_contigs.fa_assembly.RAST.CDS.1583, bin17_IDBA_re-assembly_contigs.fa_assembly.RAST.CDS.175_mRNA, bin17_IDBA_re-assembly_contigs.fa_assembly.RAST.CDS.923, bin17_IDBA_re-assembly_contigs.fa_assembly.RAST.CDS.926, bin17_IDBA_re-assembly_contigs.fa_assembly.RAST.CDS.836_mRNA, bin17_IDBA_re-assembly_contigs.fa_assembly.RAST.CDS.834, bin17_IDBA_re-assembly_contigs.fa_assembly.RAST.CDS.1739, bin17_IDBA_re-assembly_contigs.fa_assembly.RAST.CDS.77, bin17_IDBA_re-assembly_contigs.fa_assembly.RAST.CDS.76, bin17_IDBA_re-assembly_contigs.fa_assembly.RAST.CDS.76_mRNA, bin17_IDBA_re-assembly_contigs.fa_assembly.RAST.CDS.77_mRNA, bin17_IDBA_re-assembly_contigs.fa_assembly.RAST.CDS.1036, bin17_IDBA_re-assembly_contigs.fa_assembly.RAST.CDS.404, bin17_IDBA_re-assembly_contigs.fa_assembly.RAST.CDS.1037, bin17_IDBA_re-assembly_contigs.fa_assembly.RAST.CDS.406, bin17_IDBA_re-assembly_contigs.fa_assembly.RAST.CDS.404_mRNA, bin17_IDBA_re-assembly_contigs.fa_assembly.RAST.CDS.1036_mRNA, bin17_IDBA_re-assembly_contigs.fa_assembly.RAST.CDS.403_mRNA, bin17_IDBA_re-assembly_contigs.fa_assembly.RAST.CDS.1037_mRNA, bin17_IDBA_re-assembly_contigs.fa_assembly.RAST.CDS.403, bin17_IDBA_re-assembly_contigs.fa_assembly.RAST.CDS.1034, bin17_IDBA_re-assembly_contigs.fa_assembly.RAST.CDS.406_mRNA, bin17_IDBA_re-assembly_contigs.fa_assembly.RAST.CDS.1034_mRNA, bin17_IDBA_re-assembly_contigs.fa_assembly.RAST.CDS.1418, bin17_IDBA_re-assembly_contigs.fa_assembly.RAST.CDS.1418_mRNA, bin17_IDBA_re-assembly_contigs.fa_assembly.RAST.CDS.1211, bin17_IDBA_re-assembly_contigs.fa_assembly.RAST.CDS.1211_mRNA, bin17_IDBA_re-assembly_contigs.fa_assembly.RAST.CDS.851, bin17_IDBA_re-assembly_contigs.fa_assembly.RAST.CDS.851_mRNA, bin17_IDBA_re-assembly_contigs.fa_assembly.RAST.CDS.852, bin17_IDBA_re-assembly_contigs.fa_assembly.RAST.CDS.852_mRNA, bin17_IDBA_re-assembly_contigs.fa_assembly.RAST.CDS.34, bin17_IDBA_re-assembly_contigs.fa_assembly.RAST.CDS.2165_mRNA, bin17_IDBA_re-assembly_contigs.fa_assembly.RAST.CDS.1687, bin17_IDBA_re-assembly_contigs.fa_assembly.RAST.CDS.2165, bin17_IDBA_re-assembly_contigs.fa_assembly.RAST.CDS.2166_mRNA, bin17_IDBA_re-assembly_contigs.fa_assembly.RAST.CDS.34_mRNA, bin17_IDBA_re-assembly_contigs.fa_assembly.RAST.CDS.853, bin17_IDBA_re-assembly_contigs.fa_assembly.RAST.CDS.2166, bin17_IDBA_re-assembly_contigs.fa_assembly.RAST.CDS.777_mRNA, bin17_IDBA_re-assembly_contigs.fa_assembly.RAST.CDS.1686, bin17_IDBA_re-assembly_contigs.fa_assembly.RAST.CDS.853_mRNA, bin17_IDBA_re-assembly_contigs.fa_assembly.RAST.CDS.1687_mRNA, bin17_IDBA_re-assembly_contigs.fa_assembly.RAST.CDS.1686_mRNA, bin17_IDBA_re-assembly_contigs.fa_assembly.RAST.CDS.777, bin17_IDBA_re-assembly_contigs.fa_assembly.RAST.CDS.2086_mRNA, bin17_IDBA_re-assembly_contigs.fa_assembly.RAST.CDS.2317_mRNA, bin17_IDBA_re-assembly_contigs.fa_assembly.RAST.CDS.2660, bin17_IDBA_re-assembly_contigs.fa_assembly.RAST.CDS.2317, bin17_IDBA_re-assembly_contigs.fa_assembly.RAST.CDS.2374_mRNA, bin17_IDBA_re-assembly_contigs.fa_assembly.RAST.CDS.2661_mRNA, bin17_IDBA_re-assembly_contigs.fa_assembly.RAST.CDS.2374, bin17_IDBA_re-assembly_contigs.fa_assembly.RAST.CDS.2086, bin17_IDBA_re-assembly_contigs.fa_assembly.RAST.CDS.2662, bin17_IDBA_re-assembly_contigs.fa_assembly.RAST.CDS.2662_mRNA, bin17_IDBA_re-assembly_contigs.fa_assembly.RAST.CDS.2660_mRNA, bin17_IDBA_re-assembly_contigs.fa_assembly.RAST.CDS.2661, bin17_IDBA_re-assembly_contigs.fa_assembly.RAST.CDS.681, bin17_IDBA_re-assembly_contigs.fa_assembly.RAST.CDS.681_mRNA, bin17_IDBA_re-assembly_contigs.fa_assembly.RAST.CDS.2823, bin17_IDBA_re-assembly_contigs.fa_assembly.RAST.CDS.2822_mRNA, bin17_IDBA_re-assembly_contigs.fa_assembly.RAST.CDS.2822, bin17_IDBA_re-assembly_contigs.fa_assembly.RAST.CDS.1556, bin17_IDBA_re-assembly_contigs.fa_assembly.RAST.CDS.2551_mRNA, bin17_IDBA_re-assembly_contigs.fa_assembly.RAST.CDS.1350, bin17_IDBA_re-assembly_contigs.fa_assembly.RAST.CDS.1883, bin17_IDBA_re-assembly_contigs.fa_assembly.RAST.CDS.2551, bin17_IDBA_re-assembly_contigs.fa_assembly.RAST.CDS.1557, bin17_IDBA_re-assembly_contigs.fa_assembly.RAST.CDS.1885, bin17_IDBA_re-assembly_contigs.fa_assembly.RAST.CDS.2550